One subsystem of B_fragilis_HM_713 (behzadk/ParaGEM), a genome-scale metabolic model of an organism or community that the file does not name: 9 reactions and 9 genes.
The model file names no subsystems; reactions are grouped by the subsystem or pathway that their identifiers have in BiGG, VMH, KEGG or MetaCyc, so a group may be only a fragment of its pathway.

- NADP+ + D-Serine <-> 2-Aminomalonate semialdehyde + H+ + NADPH in the cytosol. D-serine dehydrogenase, encoded by EIY42959_1.
- NADP+ + L-Serine <-> 2-Aminomalonate semialdehyde + H+ + NADPH in the cytosol. L-serine dehydrogenase (EC 1.1.1.276), encoded by EIY42959_1.
- ATP + (R)-Glycerate -> D-Glycerate 2-phosphate + ADP + H+ in the cytosol. Glycerate kinase (EC 2.7.1.31), no gene assigned.
- 3-Phospho-D-glycerate + NAD+ -> 3-Phosphohydroxypyruvate + H+ + NADH in the cytosol. Phosphoglycerate dehydrogenase (EC 1.1.1.95), encoded by EIY44746_1.
- 3-Phosphohydroxypyruvate + L-Glutamate -> 2-Oxoglutarate + O-Phospho-L-serine in the cytosol. Phosphoserine transaminase (EC 2.6.1.52), encoded by EIY44745_1.
- H2O + O-Phospho-L-serine -> Phosphate + L-Serine in the cytosol. Phosphoserine phosphatase (L-serine) (EC 3.1.3.3), encoded by EIY44152_1.
- L-Serine + 5,6,7,8-Tetrahydrofolate <-> Glycine + H2O + 5,10-Methylenetetrahydrofolate in the cytosol. Glycine hydroxymethyltransferase, reversible (EC 2.1.2.1), encoded by EIY44909_1.
- Acetyl-CoA + Glycine <-> L-2-Amino-3-oxobutanoate + CoA in the cytosol. Glycine C-acetyltransferase (EC 2.3.1.37), encoded by EIY43954_1 or EIY44942_1 or EIY48167_1.
- L-Serine -> Ammonium + Pyruvate in the cytosol. L-serine deaminase (EC 4.3.1.19), encoded by EIY42651_1.

Subsystem: Glycine and Serine Metabolism